KBase model GCF_000217815.1: Peptidoglycan biosynthesis
Organism: Pseudothermotoga thermarum DSM 5069
7 reactions and 4 genes.
The model file names no subsystems; reactions are grouped by the subsystem or pathway that their identifiers have in BiGG, VMH, KEGG or MetaCyc, so a group may be only a fragment of its pathway.

reaction | equation | compartment | EC | gene rule | PMID
Undecaprenyl-diphosphate phosphohydrolase | H2O + Bactoprenyl diphosphate => Phosphate + 2 H+ + Undecaprenylphosphate | cytosol | 3.6.1.27 | THETH_RS01345 | -
UDPMurAc(oyl-L-Ala-D-gamma-Glu-L-Lys-D-Ala-D-Ala):undecaprenyl-phosphate phospho-N-acetylmuramoyl-pentapeptide-transferase | Undecaprenylphosphate + UDPMurAc(oyl-L-Ala-D-gamma-Glu-L-Lys-D-Ala-D-Ala) <=> UMP + MurAc(oyl-L-Ala-D-gamma-Glu-L-Lys-D-Ala-D-Ala)-diphospho- undecaprenol | cytosol | 2.7.8.13 | THETH_RS09135 | -
UDP-N-acetylmuramoyl-L-alanyl-gamma-D-glutamyl-meso-2,6-diaminopimeloyl-D-alanyl-D-alanine:undecaprenyl-phosphate phospho-N-acetylmuramoyl-pentapeptide-transferase | Undecaprenylphosphate + UDP-N-acetylmuramoyl-L-alanyl-D-glutamyl-6-carboxy-L-lysyl-D-alanyl- D-alanine <=> UMP + Undecaprenyl-diphospho-N-acetylmuramoyl-L-alanyl-D-glutamyl-meso-2-6-diaminopimeloyl-D-alanyl-D-alanine | cytosol | 2.7.8.13 | THETH_RS09135 | -
UDP-N-acetyl-D-glucosamine:undecaprenyl-diphospho-N-acetylmuramoyl-L-alanyl-gamma-D-glutamyl-meso-2,6-diaminopimeloyl-D-alanyl-D-alanine 4-beta-N-acetylglucosaminlytransferase | UDP-N-acetylglucosamine + Undecaprenyl-diphospho-N-acetylmuramoyl-L-alanyl-D-glutamyl-meso-2-6-diaminopimeloyl-D-alanyl-D-alanine <=> UDP + Undecaprenyl-diphospho-N-acetylmuramoyl--N-acetylglucosamine-L-ala-D-glu-meso-2-6-diaminopimeloyl-D-ala-D-ala | cytosol | 2.4.1.227 | THETH_RS03475 | -
Undecaprenyl-diphospho-N-acetylmuramoyl-(N-acetylglucosamine)- | ATP + NH3 + Undecaprenyl-diphospho-N-acetylmuramoyl--N-acetylglucosamine-L-ala-D-glu-meso-2-6-diaminopimeloyl-D-ala-D-ala => ADP + Phosphate + H+ + Undecaprenyl-diphospho-N-acetylmuramoyl-(N-acetylglucosamine)-L-alanyl-D-glutaminyl-meso-2,6-diaminopimeloyl-D-alanyl-D-alanine | cytosol | 6.3.1.2 | THETH_RS08675 | -
UDP-N-acetyl-D-glucosamine:N-acetyl-alpha-D-muramyl(oyl-L-Ala-gamma-D-Glu-L-Lys-D-Ala-D-Ala)-diphosphoundecaprenol 4-beta-N-acetylglucosaminlytransferase | UDP-N-acetylglucosamine + MurAc(oyl-L-Ala-D-gamma-Glu-L-Lys-D-Ala-D-Ala)-diphospho- undecaprenol <=> UDP + Undecaprenyl-diphospho-N-acetylmuramoyl-(N-acetylglucosamine)-L-alanyl-gamma-D-glutamyl-L-lysyl-D-alanyl-D-alanine | cytosol | 2.4.1.227 | THETH_RS03475 | -
Undecaprenyl-diphospho-N-acetylmuramoyl-(N-acetylglucosamine)-L-alanyl-gamma-D-glutamyl-L-lysyl-D-alanyl-D-alanine:ammonia ligase (ADP-forming) | ATP + NH3 + Undecaprenyl-diphospho-N-acetylmuramoyl-(N-acetylglucosamine)-L-alanyl-gamma-D-glutamyl-L-lysyl-D-alanyl-D-alanine => ADP + Phosphate + H+ + Undecaprenyl-diphospho-N-acetylmuramoyl-(N-acetylglucosamine)-L-alanyl-D-isoglutaminyl-L-lysyl-D-alanyl-D-alanine | cytosol | 6.3.5.- | THETH_RS08675 | -

Genes: THETH_RS03475, THETH_RS09135, THETH_RS08675, THETH_RS01345